One subsystem of Generic genome-scale metabolic model of Homo sapiens (QuantitativeBiology/ai-hackathon-humangem), a genome-scale metabolic model of Homo sapiens: 11 reactions and 8 genes.

1. Pregnenolone:NAD+ 3-oxidoreductase, EC 1.1.1.145
   NAD+ + pregnenolone => H+ + NADH + pregn-5-ene-3,20-dione  (cytosol)
   Genes: HSD3B1 or HSD3B2
   Evidence: PMID 2243100, 2770297, 1944309, 12832414

2. steroid Delta-isomerase (pregn-5-ene-3,20-dione), EC 5.3.3.1
   pregn-5-ene-3,20-dione => progesterone  (cytosol)
   Genes: HSD3B1 or HSD3B2
   Evidence: PMID 2243100, 2770297, 1944309, 12832414

3. cytochrome P450 (progesterone), EC 1.14.14.19
   H+ + NADPH + O2 + progesterone => 17alpha-hydroxyprogesterone + H2O + NADP+  (cytosol)
   Genes: CYP17A1
   Evidence: PMID 10406467

4. cytochrome P450 (17alpha-hydroxyprogesterone), EC 1.14.99.-
   17alpha-hydroxyprogesterone + NADPH + O2 => 4-androstene-3,17-dione + acetate + H2O + NADP+  (cytosol)
   Genes: CYP17A1
   Evidence: PMID 7578007, 10049998, 10049998, 7578007

5. cytochrome P450 (17alpha-hydroxyprogesterone), EC 1.14.14.16
   17alpha-hydroxyprogesterone + H+ + NADPH + O2 => 11-deoxycortisol + H2O + NADP+  (cytosol)
   Genes: CYP21A2
   Evidence: PMID 3487786, 3038528

6. cytochrome P450 (17alpha-hydroxyprogesterone), EC 1.14.99.-
   17alpha-hydroxyprogesterone + NADPH + O2 <=> 4-androstene-3,17-dione + acetate + H2O + NADP+  (endoplasmic reticulum)
   Genes: CYP17A1
   Evidence: PMID 7578007, 10049998, 10049998, 7578007

7. steroid,reduced ferredoxin:oxygen oxidoreductase (11-hydroxylating), EC 1.14.15.4
   11-deoxycortisol + H+ + NADPH + O2 => cortisol + H2O + NADP+  (mitochondria)
   Genes: CYP11B1 or CYP11B2
   Evidence: PMID 2592361, 1741400, 9536209

8. steroid 11beta-monooxygenase (cortisol), EC 1.14.15.4, 1.14.99.-
   cortisol + H+ + 2 NADPH + O2 => 11beta-hydroxyandrost-4-ene-3,17-dione + acetate + 2 H2O + 2 NADP+  (mitochondria)
   Genes: CYP17A1 or CYP11B1 or CYP11B2
   Evidence: PMID 10049998

9. Cortisol:NADP+ 11-oxidoreductase, EC 1.1.1.146
   cortisol + NADP+ => cortisone + H+ + NADPH  (cytosol)
   Genes: HSD11B1
   Evidence: PMID 1885595

10. steroid 11beta-monooxygenase (cortisol), EC 1.14.15.4, 1.14.14.19
   cortisol + H+ + 2 NADPH + O2 => 11beta-hydroxyandrost-4-ene-3,17-dione + acetate + 2 H2O + 2 NADP+  (cytosol)
   Genes: CYP17A1 or CYP11B1 or CYP11B2 or BCO2
   Evidence: PMID 10049998

11. steroid 11beta-monooxygenase (cortisol), EC 1.14.15.4, 1.14.99.-
   cortisol + H+ + 2 NADPH + O2 => 11beta-hydroxyandrost-4-ene-3,17-dione + acetate + 2 H2O + 2 NADP+  (endoplasmic reticulum)
   Genes: CYP17A1 or CYP11B1 or CYP11B2
   Evidence: PMID 10049998

Subsystem: Glucocorticoid biosynthesis